One subsystem of RAW264_7_v3 (chebaleksandr/MACROPHAGE_BI_2018), a genome-scale metabolic model of Mus musculus: 26 reactions and 24 genes.

reaction | equation | compartment | EC | gene rule | PMID
ACACT1 | 2 Acetyl-CoA => Acetoacetyl-CoA + CoA | cytoplasm | - | Acat2 | -
HMGCOASi | Acetoacetyl-CoA + Acetyl-CoA + H2O => CoA + H+ + Hydroxymethylglutaryl-CoA | cytoplasm | - | (100040592) or (100040592) | -
Hydroxymethylglutaryl CoA reductase (ir) | 2 H+ + Hydroxymethylglutaryl-CoA + 2 NADPH => CoA + (R)-Mevalonate + 2 NADP+ | peroxisome | 1.1.1.34 | Hmgcr | -
Mevalonate kinase (atp) | ATP + (R)-Mevalonate => (R)-5-Phosphomevalonate + ADP + H+ | peroxisome | 2.7.1.36 | Mvk | -
Phosphomevalonate kinase | (R)-5-Phosphomevalonate + ATP => (R)-5-Diphosphomevalonate + ADP | peroxisome | 2.7.4.2 | Pmvk | -
Diphosphomevalonate decarboxylase | (R)-5-Diphosphomevalonate + ATP => ADP + CO2 + Isopentenyl diphosphate + Phosphate | peroxisome | 4.1.1.33 | Mvd | -
Dimethylallyltranstransferase | Dimethylallyl diphosphate + Isopentenyl diphosphate => Geranyl diphosphate + Diphosphate | peroxisome | 2.5.1.1 | Fdps | -
Geranyltranstransferase | Geranyl diphosphate + Isopentenyl diphosphate => Farnesyl diphosphate + Diphosphate | peroxisome | 2.5.1.10 | Fdps | -
Isopentenyl-diphosphate D-isomerase | Isopentenyl diphosphate <=> Dimethylallyl diphosphate | peroxisome | 5.3.3.2 | (Idi1) or (Idi2) | -
Hydroxymethylglutaryl-CoA lyase | Hydroxymethylglutaryl-CoA => Acetoacetate + Acetyl-CoA | peroxisome | 4.1.3.4 | Hmgcl | -
Squalene synthase | 2 Farnesyl diphosphate + H+ + NADPH => NADP+ + 2 Diphosphate + Squalene | endoplasmic_reticulum | 2.5.1.21 | Fdft1 | -
Squalene epoxidase  endoplasmic reticular  NADP | H+ + NADPH + O2 + Squalene => (S)-Squalene-2;3-epoxide + H2O + NADP+ | endoplasmic_reticulum | 1.14.13.132, 1.14.14.17, 1.14.99.7 | Sqle | -
Lanosterol synthase | (S)-Squalene-2;3-epoxide => Lanosterol | endoplasmic_reticulum | 5.4.99.7 | Lss | -
Cytochrome P450 lanosterol 14-alpha-demethylase | 2 H+ + Lanosterol + 3 NADPH + 3 O2 => 4;4-dimethylcholesta-8;14;24-trienol + Formate + 4 H2O + 3 NADP+ | endoplasmic_reticulum | - | Cyp51 | -
C-14 sterol reductase | 4;4-dimethylcholesta-8;14;24-trienol + H+ + NADPH => 4;4-dimethylzymosterol + NADP+ | endoplasmic_reticulum | - | Tm7sf2 | -
C-4 sterol methyl oxidase (4,4-dimethylzymosterol) | 4;4-dimethylzymosterol + 3 H+ + 3 NADPH + 3 O2 => 4-Methylzymosterol intermediate 1 + 4 H2O + 3 NADP+ | endoplasmic_reticulum | - | Msmo1 | -
C-3 sterol dehydrogenase (4-methylzymosterol) | 4-Methylzymosterol intermediate 1 + NADP+ => 4-Methylzymosterol intermediate 2 + CO2 + H+ + NADPH | endoplasmic_reticulum | - | Nsdhl | -
C-4 methyl sterol oxidase | 4-Methylzymosterol intermediate 2 + NADP+ + O2 => CO2 + H+ + NADPH + zymosterol intermediate 2 | endoplasmic_reticulum | - | Nsdhl | -
C-3 sterol keto reductase (zymosterol) | H+ + NADPH + zymosterol intermediate 2 => NADP+ + zymosterol | endoplasmic_reticulum | - | Hsd17b4 | -
24-dehydrocholesterol reductase [Precursor] | FADH2 + zymosterol => FAD + Zymostenol | endoplasmic_reticulum | - | Dhcr24 | -
3-beta-hydroxysteroid-delta(8),delta(7)-isomerase | Zymostenol => 5alpha-Cholest-7-en-3beta-ol | endoplasmic_reticulum | 5.3.3.5 | Ebp | -
Lathosterol oxidase | H+ + 5alpha-Cholest-7-en-3beta-ol + NADPH + O2 => 7-Dehydrocholesterol + 2 H2O + NADP+ | endoplasmic_reticulum | 1.14.21.6 | Sc5d | -
7-dehydrocholesterol reductase | 7-Dehydrocholesterol + H+ + NADPH => Cholesterol + NADP+ | endoplasmic_reticulum | 1.3.1.21 | Dhcr7 | -
C-4 methyl sterol oxidase | 4-Methylzymosterol intermediate 2 + NAD+ + O2 => CO2 + H+ + NADH + zymosterol intermediate 2 | endoplasmic_reticulum | - | (Msmo1) or (Nsdhl) | -
HMGCOASim | Acetoacetyl-CoA + Acetyl-CoA + H2O => CoA + H+ + Hydroxymethylglutaryl-CoA | mitochondrion | - | Hmgcs2 | -
Hydroxymethylglutaryl-CoA lyase | Hydroxymethylglutaryl-CoA => Acetoacetate + Acetyl-CoA | mitochondrion | 4.1.3.4 | (Hmgcl) or (Hmgcll1) | -

Subsystem: Cholesterol Metabolism